Pathway: Biosynthesis of cofactors - Amycolatopsis albispora (part 2 of 2)
KEGG pathway aab01240
Organism: Amycolatopsis albispora (Prokaryotes > Bacteria > Actinomycetota > Amycolatopsis)
Projected from a reference pathway through KEGG orthologs, so not all of it need apply to this organism.

De novo pyrimidine biosynthesis, glutamine (+ PRPP) => UMP (module M00051, partly present):
Step 1: L-Glutamine => Carbamoyl phosphate. 2 ATP + L-Glutamine + HCO3- + H2O <=> 2 ADP + Orthophosphate + L-Glutamate + Carbamoyl phosphate (R00575, EC 6.3.5.5). Catalysed by carbamoyl-phosphate synthase large subunit: carB (A4R43_04735); carbamoyl-phosphate synthase small subunit: A4R43_04730.
Step 2: Carbamoyl phosphate => N-Carbamoyl-L-aspartate. Carbamoyl phosphate + L-Aspartate <=> Orthophosphate + N-Carbamoyl-L-aspartate (R01397, EC 2.1.3.2). Catalysed by aspartate carbamoyltransferase catalytic subunit: A4R43_04715.
Step 3: N-Carbamoyl-L-aspartate => (S)-Dihydroorotate. (S)-Dihydroorotate + H2O <=> N-Carbamoyl-L-aspartate (R01993, EC 3.5.2.3). Catalysed by dihydroorotase: pyrC (A4R43_04720), A4R43_37150.
Step 4: (S)-Dihydroorotate => Orotate. (S)-Dihydroorotate + Quinone <=> Orotate + Hydroquinone (R01868, EC 1.3.5.2). Catalysed by dihydroorotate dehydrogenase: A4R43_41330.
Step 5: Orotate + 5-Phospho-alpha-D-ribose 1-diphosphate => Orotidine 5'-phosphate. Orotidine 5'-phosphate + Diphosphate <=> Orotate + 5-Phospho-alpha-D-ribose 1-diphosphate (R01870, EC 2.4.2.10). Catalysed by orotate phosphoribosyltransferase: A4R43_31445.
Step 6: Orotidine 5'-phosphate => UMP. Orotidine 5'-phosphate <=> UMP + CO2 (R00965, EC 4.1.1.23). Catalysed by orotidine-5'-phosphate decarboxylase: A4R43_04740.

Menaquinone biosynthesis, chorismate (+ polyprenyl-PP) => menaquinol (module M00116, partly present):
Step 1: Chorismate <=> Isochorismate. Reaction R01717. No gene is listed for this step.
Step 2: Isochorismate => 2-Succinyl-5-enolpyruvyl-6-hydroxy-3-cyclohexene-1-carboxylate. Isochorismate + 2-Oxoglutarate <=> 2-Succinyl-5-enolpyruvyl-6-hydroxy-3-cyclohexene-1-carboxylate + CO2 (R08165, EC 2.2.1.9). Catalysed by 2-succinyl-5-enolpyruvyl-6-hydroxy-3-cyclohexene-1-carboxylate synthase: A4R43_33035.
Step 3: 2-Succinyl-5-enolpyruvyl-6-hydroxy-3-cyclohexene-1-carboxylate => (1R,6R)-6-Hydroxy-2-succinylcyclohexa-2,4-diene-1-carboxylate. Reaction R08166. No gene is listed for this step.
Step 4: (1R,6R)-6-Hydroxy-2-succinylcyclohexa-2,4-diene-1-carboxylate => 2-Succinylbenzoate. 2-Succinylbenzoate + H2O <=> (1R,6R)-6-Hydroxy-2-succinylcyclohexa-2,4-diene-1-carboxylate (R04031, EC 4.2.1.113). Catalysed by o-succinylbenzoate synthase: A4R43_26050.
Step 5: 2-Succinylbenzoate => 2-Succinylbenzoyl-CoA. ATP + 2-Succinylbenzoate + CoA <=> AMP + Diphosphate + 2-Succinylbenzoyl-CoA (R04030, EC 6.2.1.26). Catalysed by o-succinylbenzoate---CoA ligase: A4R43_33025.
Step 6: 2-Succinylbenzoyl-CoA => 1,4-Dihydroxy-2-naphthoyl-CoA. 2-Succinylbenzoyl-CoA <=> 1,4-Dihydroxy-2-naphthoyl-CoA + H2O (R07263, EC 4.1.3.36). Catalysed by naphthoate synthase: A4R43_33030.
Step 7: 1,4-Dihydroxy-2-naphthoyl-CoA => 1,4-Dihydroxy-2-naphthoate. Reaction R07262. No gene is listed for this step.
Step 8: 1,4-Dihydroxy-2-naphthoate + all-trans-Polyprenyl diphosphate => Demethylmenaquinol. all-trans-Polyprenyl diphosphate + 1,4-Dihydroxy-2-naphthoate <=> Demethylmenaquinol + Diphosphate + CO2 (R10757, EC 2.5.1.74). Catalysed by 1,4-dihydroxy-2-naphthoate polyprenyltransferase: A4R43_33015.
Step 9: Demethylmenaquinol => Menaquinol. Demethylmenaquinol + S-Adenosyl-L-methionine <=> Menaquinol + S-Adenosyl-L-homocysteine (R09736, EC 2.1.1.163). Catalysed by demethylmenaquinone methyltransferase / 2-methoxy-6-polyprenyl-1,4-benzoquinol methylase: A4R43_33070.

Pimeloyl-ACP biosynthesis, BioC-BioH pathway, malonyl-ACP => pimeloyl-ACP (module M00572, partly present):
Step 1: Malonyl-[acyl-carrier protein] => Malonyl-[acp] methyl ester. Reaction R09543. No gene is listed for this step.
Step 2: Malonyl-[acp] methyl ester => 3-Ketoglutaryl-[acp] methyl ester. Malonyl-[acp] methyl ester + Malonyl-[acyl-carrier protein] <=> 3-Ketoglutaryl-[acp] methyl ester + CO2 + Acyl-carrier protein (R10115, EC 2.3.1.179). Catalysed by 3-oxoacyl-[acyl-carrier-protein] synthase II: A4R43_12645, A4R43_18085, A4R43_38625.
Step 3: 3-Ketoglutaryl-[acp] methyl ester => 3-Hydroxyglutaryl-[acp] methyl ester. 3-Ketoglutaryl-[acp] methyl ester + NADPH + H+ <=> 3-Hydroxyglutaryl-[acp] methyl ester + NADP+ (R10116, EC 1.1.1.100). Catalysed by 3-oxoacyl-[acyl-carrier protein] reductase: A4R43_05355, A4R43_07340, A4R43_07365, A4R43_08340, A4R43_09160, A4R43_28230, A4R43_30620, fabG (A4R43_31090), A4R43_32205, A4R43_34300, A4R43_39090, A4R43_41805.
Step 4: 3-Hydroxyglutaryl-[acp] methyl ester => Enoylglutaryl-[acp] methyl ester. Reaction R10117. No gene is listed for this step.
Step 5: Enoylglutaryl-[acp] methyl ester => Glutaryl-[acp] methyl ester. Enoylglutaryl-[acp] methyl ester + NADPH + H+ <=> Glutaryl-[acp] methyl ester + NADP+ (R10118, EC 1.3.1.10). Catalysed by enoyl-[acyl-carrier protein] reductase I: A4R43_12615.
Step 6: Glutaryl-[acp] methyl ester => 3-Ketopimeloyl-[acp] methyl ester. Glutaryl-[acp] methyl ester + Malonyl-[acyl-carrier protein] <=> 3-Ketopimeloyl-[acp] methyl ester + CO2 + Acyl-carrier protein (R10119, EC 2.3.1.179). Catalysed by 3-oxoacyl-[acyl-carrier-protein] synthase II: A4R43_12645, A4R43_18085, A4R43_38625.
Step 7: 3-Ketopimeloyl-[acp] methyl ester => 3-Hydroxypimeloyl-[acp] methyl ester. 3-Ketopimeloyl-[acp] methyl ester + NADPH + H+ <=> 3-Hydroxypimeloyl-[acp] methyl ester + NADP+ (R10120, EC 1.1.1.100). Catalysed by 3-oxoacyl-[acyl-carrier protein] reductase: A4R43_05355, A4R43_07340, A4R43_07365, A4R43_08340, A4R43_09160, A4R43_28230, A4R43_30620, fabG, A4R43_32205, A4R43_34300, A4R43_39090, A4R43_41805.
Step 8: 3-Hydroxypimeloyl-[acp] methyl ester => Enoylpimeloyl-[acp] methyl ester. Reaction R10121. No gene is listed for this step.
Step 9: Enoylpimeloyl-[acp] methyl ester => Pimeloyl-[acyl-carrier protein] methyl ester. Enoylpimeloyl-[acp] methyl ester + NADPH + H+ <=> Pimeloyl-[acyl-carrier protein] methyl ester + NADP+ (R10122, EC 1.3.1.10). Catalysed by enoyl-[acyl-carrier protein] reductase I: A4R43_12615.
Step 10: Pimeloyl-[acyl-carrier protein] methyl ester => Pimeloyl-[acyl-carrier protein]. Reaction R09725. No gene is listed for this step.

Thiamine biosynthesis, prokaryotes, AIR (+ DXP/glycine) => TMP/TPP (module M00895, partly present):
Step 1: Sulfur-carrier protein => Adenylyl-[sulfur-carrier protein]. Reaction R07459. No gene is listed for this step.
Step 2: Adenylyl-[sulfur-carrier protein] => Thiocarboxy-[sulfur-carrier protein]. Reaction R07461. No gene is listed for this step.
Step 3: New starting compound: Glycine => Iminoglycine. Glycine + Oxygen <=> Iminoglycine + Hydrogen peroxide (R07463, EC 1.4.3.19). Catalysed by glycine oxidase: A4R43_02340, A4R43_26180.
Step 4: 1-Deoxy-D-xylulose 5-phosphate + Iminoglycine + Thiocarboxy-[sulfur-carrier protein] => 2-[(2R,5Z)-2-Carboxy-4-methylthiazol-5(2H)-ylidene]ethyl phosphate. 1-Deoxy-D-xylulose 5-phosphate + Iminoglycine + Thiocarboxy-[sulfur-carrier protein] <=> 2-[(2R,5Z)-2-Carboxy-4-methylthiazol-5(2H)-ylidene]ethyl phosphate + Sulfur-carrier protein + 2 H2O (R10247, EC 2.8.1.10). Catalysed by thiazole synthase: thiG (A4R43_26170), A4R43_40930.
Step 5: 2-[(2R,5Z)-2-Carboxy-4-methylthiazol-5(2H)-ylidene]ethyl phosphate => 2-(2-Carboxy-4-methylthiazol-5-yl)ethyl phosphate. Reaction R09977. No gene is listed for this step.
Step 6: New starting compound: Aminoimidazole ribotide => 4-Amino-2-methyl-5-(phosphooxymethyl)pyrimidine. Aminoimidazole ribotide + S-Adenosyl-L-methionine <=> 4-Amino-2-methyl-5-(phosphooxymethyl)pyrimidine + 5'-Deoxyadenosine + L-Methionine + Formate + CO (R03472, EC 4.1.99.17). Catalysed by phosphomethylpyrimidine synthase: A4R43_26140.
Step 7: 4-Amino-2-methyl-5-(phosphooxymethyl)pyrimidine => 4-Amino-5-hydroxymethyl-2-methylpyrimidine diphosphate. ATP + 4-Amino-2-methyl-5-(phosphooxymethyl)pyrimidine <=> ADP + 4-Amino-5-hydroxymethyl-2-methylpyrimidine diphosphate (R04509, EC 2.7.4.7). Catalysed by hydroxymethylpyrimidine/phosphomethylpyrimidine kinase: A4R43_26145, A4R43_26155.
Step 8: 4-Amino-5-hydroxymethyl-2-methylpyrimidine diphosphate + 2-(2-Carboxy-4-methylthiazol-5-yl)ethyl phosphate => Thiamin monophosphate. 4-Amino-5-hydroxymethyl-2-methylpyrimidine diphosphate + 2-(2-Carboxy-4-methylthiazol-5-yl)ethyl phosphate <=> Thiamin monophosphate + Diphosphate + CO2 (R10712, EC 2.5.1.3). Catalysed by thiamine-phosphate pyrophosphorylase: A4R43_26185.
Step 9: Thiamin monophosphate => Thiamin diphosphate. ATP + Thiamin monophosphate <=> ADP + Thiamin diphosphate (R00617, EC 2.7.4.16). Catalysed by thiamine-monophosphate kinase: A4R43_19515.

NAD biosynthesis, tryptophan => quinolinate => NAD (module M00912, partly present):
Step 1: L-Tryptophan => L-Formylkynurenine. L-Tryptophan + Oxygen <=> L-Formylkynurenine (R00678, EC 1.13.11.11, 1.13.11.52). Catalysed by tryptophan 2,3-dioxygenase: A4R43_37980; indoleamine 2,3-dioxygenase: A4R43_06715.
Step 2: L-Formylkynurenine => L-Kynurenine. Reaction R01959. No gene is listed for this step.
Step 3: L-Kynurenine => 3-Hydroxy-L-kynurenine. Reaction R01960. No gene is listed for this step.
Step 4: 3-Hydroxy-L-kynurenine => 3-Hydroxyanthranilate. 3-Hydroxy-L-kynurenine + H2O <=> 3-Hydroxyanthranilate + L-Alanine (R02668, EC 3.7.1.3). Catalysed by kynureninase: A4R43_37905, A4R43_37985.
Step 5: 3-Hydroxyanthranilate => 2-Amino-3-carboxymuconate semialdehyde. Reaction R02665. No gene is listed for this step.
Step 6: 2-Amino-3-carboxymuconate semialdehyde => Quinolinate. Quinolinate + H2O <=> 2-Amino-3-carboxymuconate semialdehyde (R04293). Non-enzymatic.
Step 7: Quinolinate => Nicotinate D-ribonucleotide. Reaction R03348 (A4R43_17550), as in step 3 of module M00115.
Step 8: Nicotinate D-ribonucleotide => Deamino-NAD+. Reaction R03005 (A4R43_39320), as in step 4 of module M00115.
Step 9: Deamino-NAD+ => NAD+. Reaction R00257 (A4R43_22190), as in step 5 of module M00115.

C1-unit interconversion, prokaryotes (module M00140, partly present):
Step 1: Tetrahydrofolate => 5,10-Methylenetetrahydrofolate. 5,10-Methylenetetrahydrofolate + Glycine + H2O <=> Tetrahydrofolate + L-Serine (R00945, EC 2.1.2.1). Catalysed by glycine hydroxymethyltransferase: A4R43_09650, A4R43_19145, glyA (A4R43_26895).
Step 2: 5,10-Methylenetetrahydrofolate <=> 5,10-Methenyltetrahydrofolate. 5,10-Methylenetetrahydrofolate + NADP+ <=> 5,10-Methenyltetrahydrofolate + NADPH (R01220, EC 1.5.1.5). Catalysed by methylenetetrahydrofolate dehydrogenase (NADP+) / methenyltetrahydrofolate cyclohydrolase: A4R43_34550.
Step 3: 5,10-Methenyltetrahydrofolate <=> 10-Formyltetrahydrofolate. 5,10-Methenyltetrahydrofolate + H2O <=> 10-Formyltetrahydrofolate + H+ (R01655, EC 3.5.4.9). Catalysed by methylenetetrahydrofolate dehydrogenase (NADP+) / methenyltetrahydrofolate cyclohydrolase: A4R43_34550.
Step 4: 10-Formyltetrahydrofolate => Tetrahydrofolate. Reaction R00943. No gene is listed for this step.

Further reactions:
* Cobalt-sirohydrochlorin => Cobalt-factor III. Cobalt-sirohydrochlorin + S-Adenosyl-L-methionine <=> Cobalt-factor III + S-Adenosyl-L-homocysteine (R05808, EC 2.1.1.151). Catalysed by precorrin-2 C20-methyltransferase / precorrin-3B C17-methyltransferase: A4R43_41510.
* Cobalt-precorrin 4 => Cobalt-precorrin 5A. Cobalt-precorrin 4 + S-Adenosyl-L-methionine <=> Cobalt-precorrin 5A + S-Adenosyl-L-homocysteine (R05810, EC 2.1.1.271). Catalysed by precorrin-4/cobalt-precorrin-4 C11-methyltransferase: A4R43_41530.
* Cobalt-precorrin 6 => Cobalt-dihydro-precorrin 6. Cobalt-precorrin 6 + NADH + H+ <=> Cobalt-dihydro-precorrin 6 + NAD+ (R05812, EC 1.3.1.106). Catalysed by precorrin-6A/cobalt-precorrin-6A reductase: A4R43_41520.
* Cobalt-dihydro-precorrin 6 => Cobalt-precorrin 7. Cobalt-dihydro-precorrin 6 + S-Adenosyl-L-methionine <=> Cobalt-precorrin 7 + S-Adenosyl-L-homocysteine + CO2 (R07774, EC 2.1.1.196). Catalysed by precorrin-6B C5,15-methyltransferase / cobalt-precorrin-6B C5,C15-methyltransferase: A4R43_41535.
* Cobalt-precorrin 7 => Cobalt-precorrin 8. Cobalt-precorrin 7 + S-Adenosyl-L-methionine <=> Cobalt-precorrin 8 + S-Adenosyl-L-homocysteine (R07775, EC 2.1.1.289). Catalysed by precorrin-6B C5,15-methyltransferase / cobalt-precorrin-6B C5,C15-methyltransferase: A4R43_41535.
* Cobalt-precorrin 8 <=> Cobyrinate (R05814, EC 5.4.99.60). Catalysed by precorrin-8X/cobalt-precorrin-8 methylmutase: cobH.
* Cobyrinate => Cob(II)yrinate a,c diamide. Cobyrinate + 2 L-Glutamine + 2 ATP + 2 H2O <=> Cob(II)yrinate a,c diamide + 2 L-Glutamate + 2 ADP + 2 Orthophosphate (R05815, EC 6.3.5.11). Catalysed by cobyrinic acid a,c-diamide synthase: A4R43_41550.
* 2-Methoxy-6-all-trans-polyprenyl-1,4-benzoquinol => 5-Methoxy-2-methyl-3-(all-trans-polyprenyl)benzene-1,4-diol. S-Adenosyl-L-methionine + 2-Methoxy-6-all-trans-polyprenyl-1,4-benzoquinol <=> S-Adenosyl-L-homocysteine + 5-Methoxy-2-methyl-3-(all-trans-polyprenyl)benzene-1,4-diol (R09737, EC 2.1.1.201). Catalysed by demethylmenaquinone methyltransferase / 2-methoxy-6-polyprenyl-1,4-benzoquinol methylase: A4R43_33070.
* D-Fructose 6-phosphate => D-Mannose 6-phosphate. D-Mannose 6-phosphate <=> D-Fructose 6-phosphate (R00772, EC 5.3.1.8). Catalysed by mannose-6-phosphate isomerase: A4R43_20500, A4R43_23270.
* D-Mannose 1-phosphate => GDP-mannose. GTP + D-Mannose 1-phosphate <=> Diphosphate + GDP-mannose (R00885, EC 2.7.7.13). Catalysed by mannose-1-phosphate guanylyltransferase: A4R43_35460.
* D-Glucose 1-phosphate => UDP-glucose. UTP + D-Glucose 1-phosphate <=> Diphosphate + UDP-glucose (R00289, EC 2.7.7.9). Catalysed by UTP--glucose-1-phosphate uridylyltransferase: A4R43_24950.
* UDP-glucose => UDP-glucuronate. UDP-glucose + H2O + 2 NAD+ <=> UDP-glucuronate + 2 NADH + 2 H+ (R00286, EC 1.1.1.22). Catalysed by UDPglucose 6-dehydrogenase: A4R43_07540, A4R43_28835.
* L-Gulonate => L-Gulono-1,4-lactone. L-Gulono-1,4-lactone + H2O <=> L-Gulonate (R02933, EC 3.1.1.17). Catalysed by gluconolactonase: A4R43_20100.
* 2-Oxo-3-hydroxy-4-phosphobutanoate <=> O-Phospho-4-hydroxy-L-threonine. O-Phospho-4-hydroxy-L-threonine + 2-Oxoglutarate <=> 2-Oxo-3-hydroxy-4-phosphobutanoate + L-Glutamate (R05085, EC 2.6.1.52). Catalysed by phosphoserine aminotransferase: A4R43_02450, A4R43_25680.
* Pyridoxine phosphate => Pyridoxal phosphate. Pyridoxine phosphate + Oxygen <=> Hydrogen peroxide + Pyridoxal phosphate (R00278, EC 1.4.3.5). Catalysed by pyridoxamine 5'-phosphate oxidase: A4R43_25585.
* (2S)-2-Phospholactate => (2S)-Lactyl-2-diphospho-5'-guanosine. (2S)-2-Phospholactate + GTP <=> (2S)-Lactyl-2-diphospho-5'-guanosine + Diphosphate (R09397, EC 2.7.7.68). Catalysed by 2-phospho-L-lactate/phosphoenolpyruvate guanylyltransferase: A4R43_19565.
* (2S)-Lactyl-2-diphospho-5'-guanosine + 7,8-Didemethyl-8-hydroxy-5-deazariboflavin => Coenzyme F420-0. 7,8-Didemethyl-8-hydroxy-5-deazariboflavin + (2S)-Lactyl-2-diphospho-5'-guanosine <=> Coenzyme F420-0 + GMP (R09398, EC 2.7.8.28). Catalysed by LPPG:FO 2-phospho-L-lactate transferase: A4R43_35500.
* 6-Amino-6-deoxyfutalosine => Futalosine. 6-Amino-6-deoxyfutalosine + H2O <=> Futalosine + Ammonia (R10695, EC 3.5.4.40). Catalysed by aminodeoxyfutalosine deaminase: A4R43_41340.
* (2R)-O-Phospho-3-sulfolactate => (2R)-3-Sulfolactate. (2R)-O-Phospho-3-sulfolactate + H2O <=> (2R)-3-Sulfolactate + Orthophosphate (R05789, EC 3.1.3.71). Catalysed by 2-phosphosulfolactate phosphatase: A4R43_38905.
* GTP => (8S)-3',8-Cyclo-7,8-dihydroguanosine 5'-triphosphate. GTP + S-Adenosyl-L-methionine + Reduced acceptor <=> (8S)-3',8-Cyclo-7,8-dihydroguanosine 5'-triphosphate + 5'-Deoxyadenosine + L-Methionine + Acceptor (R09394, EC 4.1.99.22). Catalysed by GTP 3',8-cyclase: A4R43_25905.
* (8S)-3',8-Cyclo-7,8-dihydroguanosine 5'-triphosphate => Precursor Z. (8S)-3',8-Cyclo-7,8-dihydroguanosine 5'-triphosphate + H2O <=> Precursor Z + Diphosphate (R11372, EC 4.6.1.17). Catalysed by cyclic pyranopterin monophosphate synthase: A4R43_25930.
* Adenylated molybdopterin => Molybdoenzyme molybdenum cofactor. Adenylated molybdopterin + Molybdate <=> Molybdoenzyme molybdenum cofactor + AMP + H2O (R09735, EC 2.10.1.1). Catalysed by molybdopterin molybdotransferase: A4R43_24945, A4R43_26095.
* 3-Aminopropanal => beta-Alanine. 3-Aminopropanal + NAD+ + H2O <=> beta-Alanine + NADH + H+ (R00904, EC 1.2.1.3). Catalysed by aldehyde dehydrogenase (NAD+): A4R43_07835, A4R43_12650, A4R43_22685, A4R43_29765, A4R43_30060, A4R43_34840.
* 8-Amino-7-(carboxyamino)nonanoate => Dethiobiotin. 8-Amino-7-(carboxyamino)nonanoate + ATP <=> Dethiobiotin + ADP + Orthophosphate (R12934, EC 6.3.3.3). Catalysed by dethiobiotin synthetase: A4R43_17595, A4R43_24800.
* L-Glutamate => gamma-L-Glutamyl-L-cysteine. ATP + L-Glutamate + L-Cysteine <=> ADP + Orthophosphate + gamma-L-Glutamyl-L-cysteine (R00894, EC 6.3.2.2). Catalysed by glutamate---cysteine ligase: A4R43_11150.
* D-Ribose 5-phosphate + D-Glyceraldehyde 3-phosphate + L-Glutamine => Pyridoxal phosphate. D-Ribose 5-phosphate + D-Glyceraldehyde 3-phosphate + L-Glutamine <=> Pyridoxal phosphate + L-Glutamate + 3 H2O + Orthophosphate (R10089, EC 4.3.3.6). Catalysed by pyridoxal 5'-phosphate synthase pdxS subunit: A4R43_04205; pyridoxal 5'-phosphate synthase pdxT subunit: A4R43_04305.
* Chorismate => 4-Amino-4-deoxychorismate. Chorismate + L-Glutamine <=> 4-Amino-4-deoxychorismate + L-Glutamate (R01716, EC 2.6.1.85). Catalysed by para-aminobenzoate synthetase component II: A4R43_29125; para-aminobenzoate synthetase component I: A4R43_24120.
* 4-Amino-4-deoxychorismate => 4-Aminobenzoate. 4-Amino-4-deoxychorismate <=> 4-Aminobenzoate + Pyruvate (R05553, EC 4.1.3.38). Catalysed by 4-amino-4-deoxychorismate lyase: A4R43_32035.
* Phylloquinone => Phylloquinol. Phylloquinone + NADH + H+ <=> Phylloquinol + NAD+ (R03816, EC 1.6.5.2). Catalysed by NAD(P)H dehydrogenase (quinone): A4R43_16110, A4R43_19740; NAD(P)H dehydrogenase (quinone): A4R43_40970.
* Heme => Heme O. Heme + H2O + trans,trans-Farnesyl diphosphate <=> Heme O + Diphosphate (R07411, EC 2.5.1.141). Catalysed by heme o synthase: A4R43_04975.
* Heme O => Heme A. Heme O + H2O + 2 Acceptor <=> Heme A + 2 Reduced acceptor (R07412, EC 1.17.99.9). Catalysed by heme a synthase: A4R43_05020.
* GTP => 7,8-Dihydroneopterin 3'-triphosphate. GTP + H2O <=> 7,8-Dihydroneopterin 3'-triphosphate + Formate (R00424, EC 3.5.4.16). Catalysed by GTP cyclohydrolase IA: A4R43_03915, A4R43_26815, A4R43_29510.
* 7,8-Dihydroneopterin 3'-triphosphate => 6-Pyruvoyltetrahydropterin. 7,8-Dihydroneopterin 3'-triphosphate <=> 6-Pyruvoyltetrahydropterin + Triphosphate (R04286, EC 4.2.3.12). Catalysed by 6-pyruvoyltetrahydropterin/6-carboxytetrahydropterin synthase: A4R43_24600.
* 4-Methyl-5-(2-phosphooxyethyl)thiazole + 4-Amino-5-hydroxymethyl-2-methylpyrimidine diphosphate => Thiamin monophosphate. 4-Amino-5-hydroxymethyl-2-methylpyrimidine diphosphate + 4-Methyl-5-(2-phosphooxyethyl)thiazole <=> Diphosphate + Thiamin monophosphate (R03223, EC 2.5.1.3). Catalysed by thiamine-phosphate pyrophosphorylase: A4R43_26185.
* Menaquinone => Menaquinol. Menaquinone + H+ + NADH <=> Menaquinol + NAD+ (R02964, EC 1.6.5.2). Catalysed by NAD(P)H dehydrogenase (quinone): A4R43_16110, A4R43_19740; NAD(P)H dehydrogenase (quinone): A4R43_40970.
* NAD+ => NADP+. ATP + NAD+ <=> ADP + NADP+ (R00104, EC 2.7.1.23). Catalysed by NAD+ kinase: ppnK (A4R43_14230).
* Dihydrofolate <=> Folate. Dihydrofolate + NAD+ <=> Folate + NADH + H+ (R02235, EC 1.5.1.3). Catalysed by dihydrofolate reductase: A4R43_12930.
* Folate => Tetrahydrofolate. Tetrahydrofolate + 2 NAD+ <=> Folate + 2 NADH + 2 H+ (R00937, EC 1.5.1.3). Catalysed by dihydrofolate reductase: A4R43_12930.
* Tetrahydrofolate <=> THF-L-glutamate. ATP + Tetrahydrofolate + L-Glutamate <=> ADP + Orthophosphate + THF-L-glutamate (R00942, EC 6.3.2.17). Catalysed by dihydrofolate synthase / folylpolyglutamate synthase: A4R43_24740, A4R43_39185.
* Folate => Tetrahydrofolate. Tetrahydrofolate + 2 NADP+ <=> Folate + 2 NADPH + 2 H+ (R00940, EC 1.5.1.3). Catalysed by dihydrofolate reductase: A4R43_12930.
* Dihydrofolate <=> Folate. Dihydrofolate + NADP+ <=> Folate + NADPH + H+ (R02236, EC 1.5.1.3). Catalysed by dihydrofolate reductase: A4R43_12930.
* Thiamine => 5-(2-Hydroxyethyl)-4-methylthiazole + 4-Amino-5-hydroxymethyl-2-methylpyrimidine. Thiamine + H2O <=> 4-Amino-5-hydroxymethyl-2-methylpyrimidine + 5-(2-Hydroxyethyl)-4-methylthiazole + H+ (R02133, EC 3.5.99.2). Catalysed by thiaminase (transcriptional activator TenA): A4R43_28420.
* 4-Amino-5-hydroxymethyl-2-methylpyrimidine => 4-Amino-2-methyl-5-(phosphooxymethyl)pyrimidine. ATP + 4-Amino-5-hydroxymethyl-2-methylpyrimidine <=> ADP + 4-Amino-2-methyl-5-(phosphooxymethyl)pyrimidine (R03471, EC 2.7.1.49). Catalysed by hydroxymethylpyrimidine/phosphomethylpyrimidine kinase: A4R43_26145, A4R43_26155.
* Enzyme N6-(dihydrolipoyl)lysine <=> Enzyme N6-(lipoyl)lysine. Enzyme N6-(dihydrolipoyl)lysine + NAD+ <=> Enzyme N6-(lipoyl)lysine + NADH + H+ (R07618, EC 1.8.1.4). Catalysed by dihydrolipoyl dehydrogenase: A4R43_17820, A4R43_18940.
* L-Methionine => S-Adenosyl-L-methionine. Orthophosphate + Diphosphate + S-Adenosyl-L-methionine <=> ATP + L-Methionine + H2O (R00177, EC 2.5.1.6). Catalysed by S-adenosylmethionine synthetase: A4R43_04765.
* Nicotinamide => Nicotinate. Nicotinamide + H2O <=> Nicotinate + Ammonia (R01268, EC 3.5.1.19). Catalysed by nicotinamidase/pyrazinamidase: A4R43_06490, A4R43_36300.
* Nicotinate => Nicotinate D-ribonucleotide. Nicotinate D-ribonucleotide + Diphosphate + ADP + Orthophosphate <=> Nicotinate + 5-Phospho-alpha-D-ribose 1-diphosphate + ATP + H2O + H+ (R01724, EC 6.3.4.21). Catalysed by nicotinate phosphoribosyltransferase: A4R43_36305.
* Cob(I)alamin => Cobamide coenzyme. ATP + Cob(I)alamin <=> Triphosphate + Cobamide coenzyme (R01492, EC 2.5.1.17). Catalysed by cob(I)alamin adenosyltransferase: A4R43_22330; cob(I)alamin adenosyltransferase: A4R43_41545.
* 3-(4-Hydroxyphenyl)pyruvate => Homogentisate. 3-(4-Hydroxyphenyl)pyruvate + Oxygen <=> Homogentisate + CO2 (R02521, EC 1.13.11.27). Catalysed by 4-hydroxyphenylpyruvate dioxygenase: A4R43_23700.
* L-Cysteine => [Enzyme]-S-sulfanylcysteine. [Enzyme]-cysteine + L-Cysteine <=> [Enzyme]-S-sulfanylcysteine + L-Alanine (R07460, EC 2.8.1.7). Catalysed by cysteine desulfurase: A4R43_20120.
* 7,8-Dihydrobiopterin => Tetrahydrobiopterin. Tetrahydrobiopterin + NADP+ <=> 7,8-Dihydrobiopterin + NADPH + H+ (R11765, EC 1.5.1.3). Catalysed by dihydrofolate reductase: A4R43_12930.
* THF-polyglutamate <=> THF-polyglutamate. ATP + THF-polyglutamate(n) + L-Glutamate <=> ADP + Orthophosphate + THF-polyglutamate(n+1) (R04241, EC 6.3.2.17). Catalysed by dihydrofolate synthase / folylpolyglutamate synthase: A4R43_24740, A4R43_39185.

Modules complete in this genome:
* Tetrahydrofolate biosynthesis, GTP => THF (M00126)
* Adenine ribonucleotide biosynthesis, IMP => ADP,ATP (M00049)
* Pyrimidine ribonucleotide biosynthesis, UMP => UDP/UTP,CDP/CTP (M00052)
* NAD biosynthesis, aspartate => quinolinate => NAD (M00115)
* Pantothenate biosynthesis, valine/L-aspartate => pantothenate (M00119)
* Coenzyme A biosynthesis, pantothenate => CoA (M00120)
* Cobalamin biosynthesis, cobyrinate a,c-diamide => cobalamin (M00122)
* Biotin biosynthesis, pimeloyl-ACP/CoA => biotin (M00123)
* Siroheme biosynthesis, glutamyl-tRNA => siroheme (M00846)
* Lipoic acid biosynthesis, plants and bacteria, octanoyl-ACP => dihydrolipoyl-E2/H (M00881)
* Heme biosynthesis, bacteria, glutamyl-tRNA => coproporphyrin III => heme (M00926)
* Pyridoxal phosphate biosynthesis, R5P + glyceraldehyde-3P + glutamine => pyridoxal-P (M00916)
